Organism: Bos taurus
Category: Metabolite Pathway / Metabolic
Propagated by homology from SMP0023247

## Reactions among these elements
1. Dihydroxyacetone phosphate + NADH => Glycerol 3-phosphate + NAD; catalyst: Glycerol-3-phosphate dehydrogenase [NAD(+)], cytoplasmic (GPD1)
2. Meadoyl-CoA + Glycerol 3-phosphate => Coenzyme A + LysoPA(20:3(5Z,8Z,11Z)/0:0); catalyst: Glycerol-3-phosphate acyltransferase (GNPAT)
3. LysoPA(20:3(5Z,8Z,11Z)/0:0) + γ-Linolenoyl-CoA => Coenzyme A + PA(20:3(5Z,8Z,11Z)/18:3(6Z,9Z,12Z)); catalyst: 1-Acyl-sn-glycerol-3-phosphate acyltransferase
4. PA(20:3(5Z,8Z,11Z)/18:3(6Z,9Z,12Z)) + Water => DG(20:3(5Z,8Z,11Z)/18:3(6Z,9Z,12Z)/0:0) + Phosphate; catalyst: Phosphatidate phosphatase
5. DG(20:3(5Z,8Z,11Z)/18:3(6Z,9Z,12Z)/0:0) + Clupanodonoyl-CoA => TG(20:3(5Z,8Z,11Z)/18:3(6Z,9Z,12Z)/22:5(7Z,10Z,13Z,16Z,19Z)) + Coenzyme A; catalyst: Diacylglycerol O-acyltransferase

## Proteins
Glycerol-3-phosphate dehydrogenase [NAD(+)], cytoplasmic (GPD1, Q5EA88)

## Metabolites
Clupanodonoyl-CoA; Coenzyme A; DG(20:3(5Z,8Z,11Z)/18:3(6Z,9Z,12Z)/0:0); Dihydroxyacetone phosphate; Glycerol 3-phosphate; Hydrogen Ion; LysoPA(20:3(5Z,8Z,11Z)/0:0); Meadoyl-CoA; NAD; NADH; PA(20:3(5Z,8Z,11Z)/18:3(6Z,9Z,12Z)); Phosphate; TG(20:3(5Z,8Z,11Z)/18:3(6Z,9Z,12Z)/22:5(7Z,10Z,13Z,16Z,19Z)); Water; γ-Linolenoyl-CoA

## Description
A triglyceride (TG, triacylglycerol, TAG, or triacylglyceride) is an ester derived from glycerol and three fatty acids. Triglycerides are the main constituents of body fat in humans and other animals, as well as vegetable fat. They are also present in the blood to enable the bidirectional transference of adipose fat and blood glucose from the liver, and are a major component of human skin oils. (Wikipedia) De novo biosynthesis of triglycerides is also known as the phosphatidic acid pathway, and it is mainly associated with the liver and adipose tissue. All membrane-localized enzymes are coloured dark green in the image. First, dihydroxyacetone phosphate (or glycerone phosphate) from glycolysis is used by the cytosolic enzyme glycerol-3-phosphate dehydrogenase [NAD(+)] to synthesize sn-glycerol 3-phosphate. Second, the mitochondrial outer membrane enzyme glycerol-3-phosphate acyltransferase esterifies an acyl-group to the sn-1 position of sn-glycerol 3-phosphate to form 1-acyl-sn-glycerol 3-phosphate (lysophosphatidic acid or LPA). The next three steps are localized to the endoplasmic reticulum membrane. The enzyme 1-acyl-sn-glycerol-3-phosphate acyltransferase converts LPA into phosphatidic acid (1,2-diacyl-sn-glycerol 3-phosphate) by esterifying an acyl-group to the sn-2 position of the glycerol backbone. Next, magnesium-dependent phosphatidate phosphatase catalyzes the conversion of phosphatidic acid into diacylglycerol. Last, the enzyme diacylglycerol O-acyltransferase synthesizes triacylglycerol from diacylglycerol and a fatty acyl-CoA.

## References
PMID 16305752, PMID 16276094, PMID 11860120, PMID 19393038, PMID 11827942, PMID 12077321

Pathway: De Novo Triacylglycerol Biosynthesis TG(20:3(5Z,8Z,11Z)/18:3(6Z,9Z,12Z)/22:5(7Z,10Z,13Z,16Z,19Z)) (SMP0155825)